One subsystem of KBase model GCF_000012685.1, a genome-scale metabolic model of Myxococcus xanthus DK 1622: 4 reactions and 5 genes.
The model file names no subsystems; reactions are grouped by the subsystem or pathway that their identifiers have in BiGG, VMH, KEGG or MetaCyc, so a group may be only a fragment of its pathway.

1. Coenzyme B:coenzyme M:methanophenazine oxidoreductase, EC 1.8.98.1
   H+ + CoM-S-S-CoB + Dihydromethanophenazine → CoM + HTP + Methanophenazine  (cytosol)
   Genes: MXAN_RS12935

2. ATP:D-fructose-6-phosphate 1-phosphotransferase, EC 2.7.1.11
   ATP + D-fructose-6-phosphate ⇌ ADP + H+ + D-fructose-1,6-bisphosphate  (cytosol)
   Genes: MXAN_RS19530 and MXAN_RS30870

3. D-Fructose-1,6-bisphosphate 1-phosphohydrolase, EC 3.1.3.11
   H2O + D-fructose-1,6-bisphosphate → Phosphate + D-fructose-6-phosphate  (cytosol)
   Genes: glpX

4. D-fructose-1,6-bisphosphate D-glyceraldehyde-3-phosphate-lyase (glycerone-phosphate-forming), EC 4.1.2.13
   D-fructose-1,6-bisphosphate ⇌ Glycerone-phosphate + Glyceraldehyde3-phosphate  (cytosol)
   Genes: MXAN_RS18160

Genes: MXAN_RS19530, MXAN_RS30870, glpX, MXAN_RS18160, MXAN_RS12935

Subsystem: Methane metabolism